# De Novo Triacylglycerol Biosynthesis TG(18:2(9Z,12Z)/18:2(9Z,12Z)/18:2(9Z,12Z)) (SMP0090651, PW091671)

Organism: Rattus norvegicus
Category: Metabolic

## Description
A triglyceride (TG, triacylglycerol, TAG, or triacylglyceride) is an ester derived from glycerol and three fatty acids. Triglycerides are the main constituents of body fat in humans and other animals, as well as vegetable fat. They are also present in the blood to enable the bidirectional transference of adipose fat and blood glucose from the liver, and are a major component of human skin oils (Wikipedia). De novo biosynthesis of triglycerides is also known as the phosphatidic acid pathway, and it is mainly associated with the liver and adipose tissue. All membrane-localized enzymes are coloured dark green in the image. First, dihydroxyacetone phosphate (or glycerone phosphate) from glycolysis is used by the cytosolic enzyme glycerol-3-phosphate dehydrogenase [NAD(+)] to synthesize sn-glycerol 3-phosphate. Second, the mitochondrial outer membrane enzyme glycerol-3-phosphate acyltransferase esterifies an acyl-group to the sn-1 position of sn-glycerol 3-phosphate to form 1-acyl-sn-glycerol 3-phosphate (lysophosphatidic acid or LPA). The next three steps are localized to the endoplasmic reticulum membrane. The enzyme 1-acyl-sn-glycerol-3-phosphate acyltransferase converts LPA into phosphatidic acid (1,2-diacyl-sn-glycerol 3-phosphate) by esterifying an acyl-group to the sn-2 position of the glycerol backbone. Next, magnesium-dependent phosphatidate phosphatase catalyzes the conversion of phosphatidic acid into diacylglycerol. Last, the enzyme diacylglycerol O-acyltransferase synthesizes triacylglycerol from diacylglycerol and a fatty acyl-CoA.

## Reactions and transport
1. NADH + Dihydroxyacetone phosphate + Hydrogen Ion => NAD + Glycerol 3-phosphate; enzyme: Glycerol-3-phosphate dehydrogenase [NAD(+)], cytoplasmic (Gpd1l)
2. Linoleoyl-CoA + Glycerol 3-phosphate => Coenzyme A + LPA(18:2(9Z,12Z)/0:0); enzyme: Glycerol-3-phosphate acyltransferase 2, mitochondrial (Gpat2)
3. Transport: LPA(18:2(9Z,12Z)/0:0) [Mitochondrial Outer Membrane] => LPA(18:2(9Z,12Z)/0:0) [Endoplasmic Reticulum Membrane]
4. Linoleoyl-CoA + LPA(18:2(9Z,12Z)/0:0) => Coenzyme A + PA(18:2(9Z,12Z)/18:2(9Z,12Z)); enzyme: 1-acylglycerol-3-phosphate O-acyltransferase 1
5. Water + PA(18:2(9Z,12Z)/18:2(9Z,12Z)) => DG(18:2(9Z,12Z)/18:2(9Z,12Z)/0:0) + Phosphate; enzyme: Lipin 2
6. Linoleoyl-CoA + DG(18:2(9Z,12Z)/18:2(9Z,12Z)/0:0) => Coenzyme A + TG(18:2(9Z,12Z)/18:2(9Z,12Z)/18:2(9Z,12Z)); enzyme: Diacylglycerol O-acyltransferase (Dgat1)

## Linked pathways
Glycolysis via Dihydroxyacetone phosphate

## Proteins
Glycerol-3-phosphate dehydrogenase [NAD(+)] (Gpd1l, D3ZAP9); Glycerol-3-phosphate acyltransferase 2, mitochondrial (Gpat2, D3ZI76); 1-acylglycerol-3-phosphate O-acyltransferase 1; Lipin 2; Diacylglycerol O-acyltransferase 1 (Dgat1, Q9ERM3)

## Metabolites
Coenzyme A; DG(18:2(9Z,12Z)/18:2(9Z,12Z)/0:0); Dihydroxyacetone phosphate; Glycerol 3-phosphate; Hydrogen Ion; LPA(18:2(9Z,12Z)/0:0); Linoleoyl-CoA; NAD; NADH; PA(18:2(9Z,12Z)/18:2(9Z,12Z)); Phosphate; TG(18:2(9Z,12Z)/18:2(9Z,12Z)/18:2(9Z,12Z)); Water